Pyruvate metabolism in Staphylococcus aureus LVP2
Subsystem of AGORA2 Staphylococcus aureus LVP2, a genome-scale metabolic model of Staphylococcus aureus LVP2, version 2.01. It holds 22 reactions and 27 genes.

- Aminoacetaldehyde + H2O + NAD+ <-> Glycine + 2 H+ + NADH in the cytosol. aldehyde dehydrogenase (aminoacetaldehyde, nad[c]) (EC 1.2.1.3), encoded by G349_RS0102585 or G349_RS0110325. MetaNetX MNXR27865.
- (R)-Acetoin + NAD+ -> Diacetyl + H+ + NADH in the cytosol. acetoin dehydrogenase (EC 1.1.1.5), encoded by G349_RS0109300. MetaNetX MNXR15024.
- CO2 + NADH + Succinyl-CoA -> 2-Oxoglutarate + CoA + NAD+ in the cytosol. 2-Oxogluterate synthase (EC 1.2.4.2, 1.8.1.4, 2.3.1.61), encoded by G349_RS0108835 or G349_RS0108840. MetaNetX MNXR595.
- D-Glyceraldehyde + H+ + NADH <-> Glycerol + NAD+ in the cytosol. alcohol dehydrogenase (glycerol) (EC 1.1.1.1), encoded by G349_RS0112840 or G349_RS15135 or G349_RS0101485. MetaNetX MNXR68334.
- glycerone + Phosphoenolpyruvate -> Dihydroxyacetone phosphate + Pyruvate in the cytosol. Dihydroxyacetone phosphotransferase (EC 2.7.1.121), encoded by G349_RS0103790 or G349_RS0103790 or G349_RS0103785 or G349_RS0103780. MetaNetX MNXR1539.
- D-lactate + NAD+ <-> H+ + NADH + Pyruvate in the cytosol. D-Lactate Dehydrogenase (EC 1.1.1.28), encoded by G349_RS0100235 or G349_RS0100045. Rhea 16372; KEGG R00704; MetaNetX MNXR101037.
- CoA + Pyruvate -> Acetyl-CoA + Formate in the cytosol. pyruvate formate lyase (EC 2.3.1.54), encoded by G349_RS0113200 or G349_RS0113205. MetaNetX MNXR4175.
- Acetaldehyde + CoA + NAD+ <-> Acetyl-CoA + H+ + NADH in the cytosol. acetaldehyde dehydrogenase (acetylating) (EC 1.2.1.10), encoded by G349_RS0112840. MetaNetX MNXR353.
- Acetyl-CoA + Carboxybiotin-carboxyl-carrier protein -> Holocarboxylase (biotin covalent bound to Lys residue of apoC) + Malonyl-CoA in the cytosol. Acetyl-CoA:carbon-dioxide ligase (ADP-forming) (EC 6.4.1.2), encoded by G349_RS0102220 and G349_RS0102215. MetaNetX MNXR48676.
- Acetyl-CoA + phosphate <-> Acetyl phosphate + CoA in the cytosol. phosphotransacetylase (EC 2.3.1.8), encoded by G349_RS0101365. MetaNetX MNXR4502.
- Acetate + ATP <-> Acetyl phosphate + ADP in the cytosol. acetate kinase (EC 2.7.2.1), encoded by G349_RS0102280. MetaNetX MNXR390.
- Acetyl phosphate + H2O -> Acetate + H+ + phosphate in the cytosol. acylphosphatase (2) (EC 3.6.1.7), encoded by G349_RS0108880. MetaNetX MNXR461.
- H2O + Pyruvate + Ubiquinone-8 -> Acetate + CO2 + Ubiquinol-8 in the cytosol. pyruvate oxidase (EC 1.2.2.2), encoded by G349_RS0100150 or G349_RS0100150. MetaNetX MNXR55841.
- H+ + Pyruvate -> Acetaldehyde + CO2 in the cytosol. pyruvate decarboxylase (EC 4.1.1.1), encoded by G349_RS0113035. MetaNetX MNXR4550.
- H2O + (R)-S-lactoylglutathionate(1-) -> Reduced glutathione + H+ + D-lactate in the cytosol. Hydroxyacylglutathione Hydrolase (EC 3.1.2.6), encoded by G349_RS0105745. Rhea 25248; KEGG R01736; MetaNetX MNXR100353.
- 2 Ferricytochrome c + D-lactate -> 2 Ferrocytochrome C + 2 H+ + Pyruvate in the cytosol. D-Lactate dehydrogenase irreversible (EC 1.1.2.4, 1.1.2.5), encoded by G349_RS0100045 or G349_RS0100235. MetaNetX MNXR68632.
- D-lactate + Ubiquinone-8 -> Pyruvate + Ubiquinol-8 in the cytosol. D-lactate dehydrogenase (EC 1.1.2.4), encoded by G349_RS0100045 or G349_RS0100235. MetaNetX MNXR69308.
- H2O + (S)-lactaldehyde + NAD+ -> 2 H+ + L-lactate + NADH in the cytosol. Lactaldehyde Dehydrogenase (EC 1.2.1.22), encoded by G349_RS0112935. Rhea 14280; KEGG R01446; MetaNetX MNXR101018.
- 2 Ferricytochrome c + L-lactate -> 2 Ferrocytochrome C + 2 H+ + Pyruvate in the cytosol. L-Lactate dehydrogenase, irreversible, encoded by G349_RS0113295 or G349_RS0103445.
- L-lactate + Ubiquinone-8 -> Pyruvate + Ubiquinol-8 in the cytosol. L-Lactate dehydrogenase (ubiquinone) (EC 1.1.2.3), encoded by G349_RS0113295 or G349_RS0103445. MetaNetX MNXR55668.
- L-lactate + Menaquinone 8 -> Menaquinol 8 + Pyruvate in the cytosol. L-Lactate dehydrogenase (menaquinone) (EC 1.1.2.3), encoded by G349_RS0113295 or G349_RS0103445. MetaNetX MNXR69304.
- L-malate + NADP+ -> CO2 + NADPH + Pyruvate in the cytosol. Malic Enzyme (NADP) (EC 1.1.1.40), encoded by G349_RS0102225. Rhea 18256; KEGG R00216; MetaNetX MNXR101443.